Path2Models BMID000000142421: Geraniol degradation
Organism: Enterobacter aerogenes EA1509E
2 reactions and 3 genes.
The model assigns no subsystems; reactions are grouped by the KEGG pathway of their KEGG reaction, so a group may be only a fragment of its pathway. Arrows are two-way because the pipeline did not curate directions.

1. 3-hydroxy-5-methylhex-4-enoyl-CoA:NAD+ oxidoreductase (MNXR17833_i), EC 1.1.1.35
   H(+) + NADH(2-) + 5-methyl-3-oxo-4-hexenoyl-CoA <=> 3-hydroxy-5-methylhex-4-enoyl-CoA + NAD(+)  (intracellular)
   Genes: ST548_p4668 or ST548_p8172

2. 3-hydroxy-5-methylhex-4-enoyl-CoA hydro-lyase (MNXR17832_i), EC 4.2.1.-, 4.2.1.17
   H2O + (2E)-5-methylhexa-2,4-dienoyl-CoA <=> 3-hydroxy-5-methylhex-4-enoyl-CoA  (intracellular)
   Genes: ST548_p4668 or ST548_p7276 or ST548_p8172